NT5020 (franciscozorrilla/melanie_screen_GEMs): Transport, Outer Membrane Porin
Organism: an organism or community that the file does not name
159 reactions and 4 genes.
The model file names no subsystems; reactions are grouped by the subsystem or pathway that their identifiers have in BiGG, VMH, KEGG or MetaCyc, so a group may be only a fragment of its pathway.

1. (R)-Propane-1,2-diol transport via diffusion (extracellular to periplasm)
   (R)-Propane-1,2-diol [extracellular space] <=> (R)-Propane-1,2-diol [periplasm]

2. 23cAMP transport via diffusion (extracellular to periplasm)
   2',3'-Cyclic AMP [extracellular space] <=> 2',3'-Cyclic AMP [periplasm]

3. 23cCMP transport via diffusion (extracellular to periplasm)
   2',3'-Cyclic CMP [extracellular space] <=> 2',3'-Cyclic CMP [periplasm]

4. 23cGMP transport via diffusion (extracellular to periplasm)
   2',3'-Cyclic GMP [extracellular space] <=> 2',3'-Cyclic GMP [periplasm]

5. 23cUMP transport via diffusion (extracellular to periplasm)
   2',3'-Cyclic UMP [extracellular space] <=> 2',3'-Cyclic UMP [periplasm]

6. Meso-2,6-Diaminoheptanedioate transport via diffusion (extracellular to periplasm)
   Meso-2,6-Diaminoheptanedioate [extracellular space] <=> Meso-2,6-Diaminoheptanedioate [periplasm]

7. 3AMP transport via diffusion (extracellular to periplasm)
   3'-AMP [extracellular space] <=> 3'-AMP [periplasm]

8. 3CMP transport via diffusion (extracellular to periplasm)
   3'-cmp [extracellular space] <=> 3'-cmp [periplasm]

9. 3GMP transport via diffusion (extracellular to periplasm)
   3'-GMP [extracellular space] <=> 3'-GMP [periplasm]

10. 3 hydroxyphenylacetic acid transport via diffusion extracellular to periplasm
   3 Hydroxyphenylacetic acid [extracellular space] <=> 3 Hydroxyphenylacetic acid [periplasm]
   Genes: NC_014371_1_217

11. 3-hydroxypropionate transport via diffusion (extracellular to periplasm)
   3-Hydroxypropanoate [extracellular space] <=> 3-Hydroxypropanoate [periplasm]

12. LalaDgluMdap (tripeptide) transport via diffusion (extracellular to periplasm)
   L-alanine-D-glutamate-meso-2,6-diaminoheptanedioate [extracellular space] <=> L-alanine-D-glutamate-meso-2,6-diaminoheptanedioate [periplasm]

13. 3UMP transport via diffusion (extracellular to periplasm)
   3'-UMP [extracellular space] <=> 3'-UMP [periplasm]

14. 4-hydroxy-benzyl alcohol transport via diffusion (extracellular to periplasm)
   4-Hydroxy-benzyl alcohol [extracellular space] <=> 4-Hydroxy-benzyl alcohol [periplasm]
   Genes: NC_014370_1_270 or NC_014371_1_972

15. LalaDgluMdapDala (pentapeptide) transport via diffusion (extracellular to periplasm)
   L-alanine-D-glutamate-meso-2,6-diaminoheptanedioate-D-alanine [extracellular space] <=> L-alanine-D-glutamate-meso-2,6-diaminoheptanedioate-D-alanine [periplasm]

16. 5-Methylthio-D-ribose transport via proton diffusion (extracellular to periplasm)
   5-Methylthio-D-ribose [extracellular space] <=> 5-Methylthio-D-ribose [periplasm]

17. N-acetyl-D-galactosamine 1-phosphate transport via diffusion (extracellular to periplasm)
   N-Acetyl-D-galactosamine 1-phosphate [extracellular space] <=> N-Acetyl-D-galactosamine 1-phosphate [periplasm]

18. N-acetyl-D-glucosamine 1-phosphate transport via diffusion (extracellular to periplasm)
   N-Acetyl-D-glucosamine 1-phosphate [extracellular space] <=> N-Acetyl-D-glucosamine 1-phosphate [periplasm]

19. O-Acetyl-L-serine transport via diffusion (extracellular to periplasm)
   O-Acetyl-L-serine [extracellular space] <=> O-Acetyl-L-serine [periplasm]

20. Acetate transport via diffusion (extracellular to periplasm)
   Acetate [extracellular space] <=> Acetate [periplasm]
   Genes: NC_014370_1_270 or NC_014371_1_972

21. Adenine transport via diffusion (extracellular to periplasm)
   Adenine [extracellular space] <=> Adenine [periplasm]

22. D-alanyl-D-alanine (DalaDala) transport via diffusion (extracellular to periplasm)
   D-Alanyl-D-alanine [extracellular space] <=> D-Alanyl-D-alanine [periplasm]

23. L-alanine transport via diffusion (extracellular to periplasm)
   L-Alanine [extracellular space] <=> L-Alanine [periplasm]

24. AMP transport via diffusion (extracellular to periplasm)
   AMP [extracellular space] <=> AMP [periplasm]

25. GlcNAc-anhMurNAc transport via diffusion (extracellular to periplasm)
   N-Acetyl-D-glucosamine(anhydrous)N-Acetylmuramic acid [extracellular space] <=> N-Acetyl-D-glucosamine(anhydrous)N-Acetylmuramic acid [periplasm]

26. L-arginine transport via diffusion (extracellular to periplasm)
   L-Arginine [extracellular space] <=> L-Arginine [periplasm]

27. L-asparagine transport via diffusion (extracellular to periplasm)
   L-Asparagine [extracellular space] <=> L-Asparagine [periplasm]

28. Arsenite transport via diffusion (extracellular to periplasm)
   Arsenite [extracellular space] <=> Arsenite [periplasm]

29. Butyrate transport via diffusion (extracellular to periplasm)
   Butyrate (n-C4:0) [extracellular space] <=> Butyrate (n-C4:0) [periplasm]
   Genes: NC_014370_1_270 or NC_014371_1_972

30. Calcium (Ca+2) transport via diffusion (extracellular to periplasm), EC 3.6.3.8
   Calcium [extracellular space] <=> Calcium [periplasm]
   Genes: NC_014370_1_270 or NC_014371_1_972

31. Cadmium (Cd+2) transport via diffusion (extracellular to periplasm)
   Cadmium [extracellular space] <=> Cadmium [periplasm]
   Genes: NC_014370_1_270 or NC_014371_1_972

32. L-Cysteinylglycine transport via diffusion (extracellular to periplasm)
   Cys-Gly [extracellular space] <=> Cys-Gly [periplasm]

33. Chitobiose transport via diffusion (extracellular to periplasm)
   N,N'-diacetylchitobiose [extracellular space] <=> N,N'-diacetylchitobiose [periplasm]

34. Citrate transport via diffusion (extracellular to periplasm)
   Citrate [extracellular space] <=> Citrate [periplasm]

35. Cellobiose transport transport via diffusion extracellular to periplasm
   Cellobiose [extracellular space] <=> Cellobiose [periplasm]
   Genes: NC_014371_1_217

36. Cellobiose transport via permease
   Cellobiose [periplasm] => Cellobiose [cytosol]

37. Chloride (Cl-1) transport via diffusion (extracellular to periplasm)
   Chloride [extracellular space] <=> Chloride [periplasm]
   Genes: NC_014370_1_270 or NC_014371_1_972

38. CMP transport via diffusion (extracellular to periplasm)
   CMP [extracellular space] <=> CMP [periplasm]

39. Chloramphenicol transport via diffusion (extracellular to periplasm)
   Chloramphenicol [extracellular space] <=> Chloramphenicol [periplasm]

40. CO2 transport via diffusion (extracellular to periplasm)
   CO2 [extracellular space] <=> CO2 [periplasm]
   Genes: NC_014370_1_270 or NC_014371_1_972

41. Cobalt (Co+2) transport via diffusion (extracellular to periplasm)
   Co2+ [extracellular space] <=> Co2+ [periplasm]
   Genes: NC_014370_1_270 or NC_014371_1_972

42. L-carnitine transport via diffusion (extracellular to periplasm)
   L-Carnitine [extracellular space] <=> L-Carnitine [periplasm]

43. Cytosine transport via diffusion (extracellular to periplasm)
   Cytosine [extracellular space] <=> Cytosine [periplasm]

44. Copper (Cu+2) transport via diffusion (extracellular to periplasm)
   Cu2+ [extracellular space] <=> Cu2+ [periplasm]
   Genes: NC_014370_1_270 or NC_014371_1_972

45. Copper (Cu+1) transport via diffusion (extracellular to periplasm)
   Cu+ [extracellular space] <=> Cu+ [periplasm]
   Genes: NC_014370_1_270 or NC_014371_1_972

46. L-cysteine transport via diffusion (extracellular to periplasm)
   L-Cysteine [extracellular space] <=> L-Cysteine [periplasm]

47. D-Alanine transport via diffusion (extracellular to periplasm)
   D-Alanine [extracellular space] <=> D-Alanine [periplasm]

48. DAMP transport via diffusion (extracellular to periplasm)
   DAMP [extracellular space] <=> DAMP [periplasm]

49. D-arabinose transport via diffusion (extracellular to periplasm)
   D Arabinose [extracellular space] <=> D Arabinose [periplasm]
   Genes: NC_014371_1_217

50. Decanoate transport via diffusion (extracellular to periplasm)
   Decanoate (n-C10:0) [extracellular space] <=> Decanoate (n-C10:0) [periplasm]

51. DCMP transport via diffusion (extracellular to periplasm)
   DCMP [extracellular space] <=> DCMP [periplasm]

52. DGMP transport via diffusion (extracellular to periplasm)
   DGMP [extracellular space] <=> DGMP [periplasm]

53. Deoxyguanosine transport via diffusion (extracellular to periplasm)
   Deoxyguanosine [extracellular space] <=> Deoxyguanosine [periplasm]

54. DIMP transport via diffusion (extracellular to periplasm)
   DIMP [extracellular space] <=> DIMP [periplasm]

55. Deoxyinosine transport via diffusion (extracellular to periplasm)
   Deoxyinosine [extracellular space] <=> Deoxyinosine [periplasm]

56. Doxorubicin transport via diffusion (extracellular to periplasm)
   Doxorubicin [extracellular space] <=> Doxorubicin [periplasm]

57. DTMP transport via diffusion (extracellular to periplasm)
   DTMP [extracellular space] <=> DTMP [periplasm]

58. DUMP transport via diffusion (extracellular to periplasm)
   DUMP [extracellular space] <=> DUMP [periplasm]

59. Ethanolamine transport via diffusion (extracellular)
   Ethanolamine [extracellular space] <=> Ethanolamine [periplasm]

60. Ethanol transport via diffusion (extracellular to periplasm)
   Ethanol [extracellular space] <=> Ethanol [periplasm]
   Genes: NC_014370_1_270 or NC_014371_1_972

61. Formaldehyde transport via diffusion (extracellular to periplasm)
   Formaldehyde [extracellular space] <=> Formaldehyde [periplasm]

62. Iron (II) transport via diffusion (extracellular to periplasm)
   Fe2+ [extracellular space] <=> Fe2+ [periplasm]
   Genes: NC_014370_1_270 or NC_014371_1_972

63. Iron (III) transport via diffusion (extracellular to periplasm)
   Fe3+ [extracellular space] <=> Fe3+ [periplasm]
   Genes: NC_014370_1_270 or NC_014371_1_972

64. Formate transport via diffusion (extracellular to periplasm)
   Formate [extracellular space] <=> Formate [periplasm]
   Genes: NC_014370_1_270 or NC_014371_1_972

65. D-fructose transport via diffusion (extracellular to periplasm)
   D-Fructose [extracellular space] <=> D-Fructose [periplasm]

66. L-fucose transport via diffusion (extracellular to periplasm)
   L-Fucose [extracellular space] <=> L-Fucose [periplasm]

67. Fusidic acid transport via diffusion (extracellular to periplasm)
   Fusidic acid [extracellular space] <=> Fusidic acid [periplasm]

68. D-glucose 1-phosphate transport via diffusion
   D-Glucose 1-phosphate [extracellular space] <=> D-Glucose 1-phosphate [periplasm]

69. Glycero-3-phosphoethanolamine transport via diffusion (extracellular to periplasm)
   Sn-Glycero-3-phosphoethanolamine [extracellular space] <=> Sn-Glycero-3-phosphoethanolamine [periplasm]

70. Glycerophoglycerol transport via diffusion (extracellular to periplasm)
   Glycerophosphoglycerol [extracellular space] <=> Glycerophosphoglycerol [periplasm]

71. Glycerophosphserine transport via diffusion (extracellular to periplasm)
   Glycerophosphoserine [extracellular space] <=> Glycerophosphoserine [periplasm]

72. D-galactose 1-phosphate transport via diffusion (extracellular to periplasm)
   Alpha-D-Galactose 1-phosphate [extracellular space] <=> Alpha-D-Galactose 1-phosphate [periplasm]

73. Beta D-galactose transport via diffusion (extracellular to periplasm)
   Beta D-Galactose [extracellular space] <=> Beta D-Galactose [periplasm]

74. L-galactonate transport via diffusion (extracellular to periplasm)
   L-Galactonate [extracellular space] <=> L-Galactonate [periplasm]

75. D-galactose transport via diffusion (extracellular to periplasm)
   D-Galactose [extracellular space] <=> D-Galactose [periplasm]

76. Galactitol transport via diffusion (extracellular to periplasm)
   Galactitol [extracellular space] <=> Galactitol [periplasm]

77. D-galacturonate transport via diffusion (extracellular to periplasm)
   D-Galacturonate [extracellular space] <=> D-Galacturonate [periplasm]
   Genes: NC_014370_1_270 or NC_014371_1_972

78. D-gluconate transport via diffusion (extracellular to periplasm)
   D-Gluconate [extracellular space] <=> D-Gluconate [periplasm]

79. Glucose transport via diffusion (extracellular to periplasm)
   D-Glucose [extracellular space] <=> D-Glucose [periplasm]

80. D-glucuronate 1-phosphate transport via diffusion (extracellular to periplasm)
   D-Glucuronate 1-phosphate [extracellular space] <=> D-Glucuronate 1-phosphate [periplasm]

81. D-glucuronat transport via diffusion (extracellular to periplasm)
   D-Glucuronate [extracellular space] <=> D-Glucuronate [periplasm]
   Genes: NC_014370_1_270 or NC_014371_1_972

82. L-glutamine transport via diffusion (extracellular to periplasm)
   L-Glutamine [extracellular space] <=> L-Glutamine [periplasm]

83. L-glutamate transport via diffusion (extracellular to periplasm)
   L-Glutamate [extracellular space] <=> L-Glutamate [periplasm]

84. Glycerol-3-phosphate transport via diffusion (extracellular to periplasm)
   Glycerol 3-phosphate [extracellular space] <=> Glycerol 3-phosphate [periplasm]

85. Glycerol transport via diffusion (extracellular to periplasm)
   Glycerol [extracellular space] <=> Glycerol [periplasm]
   Genes: NC_014370_1_270 or NC_014371_1_972

86. Glycine transport via diffusion (extracellular to periplasm)
   Glycine [extracellular space] <=> Glycine [periplasm]

87. GMP transport via diffusion (extracellular to periplasm)
   GMP [extracellular space] <=> GMP [periplasm]

88. Glutathione transport via diffusion (extracellular to periplasm)
   Reduced glutathione [extracellular space] <=> Reduced glutathione [periplasm]

89. H2O transport via diffusion (extracellular to periplasm)
   H2O [extracellular space] <=> H2O [periplasm]
   Genes: NC_014370_1_270 or NC_014371_1_405 or NC_014371_1_972 (can also be spontaneous)

90. H2s transport via diffusion (extracellular to periplasm)
   Hydrogen sulfide [extracellular space] <=> Hydrogen sulfide [periplasm]

91. Hydrogen transport via diffusion (extracellular to periplasm)
   H2 [extracellular space] <=> H2 [periplasm]
   Genes: NC_014370_1_270 or NC_014371_1_972

92. L-histidine transport via diffusion (extracellular to periplasm)
   L-Histidine [extracellular space] <=> L-Histidine [periplasm]

93. Proton transport via diffusion (extracellular to periplasm)
   H+ [extracellular space] <=> H+ [periplasm]
   Genes: NC_014370_1_270 or NC_014371_1_972

94. Hexanoate transport via diffusion (extracellular to periplasm)
   Hexanoate (n-C6:0) [extracellular space] <=> Hexanoate (n-C6:0) [periplasm]

95. Hypoxanthine transport via diffusion (extracellular to periplasm)
   Hypoxanthine [extracellular space] <=> Hypoxanthine [periplasm]
   Genes: NC_014370_1_270 or NC_014371_1_972

96. L-isoleucine transport via diffusion (extracellular to periplasm)
   L-Isoleucine [extracellular space] <=> L-Isoleucine [periplasm]
   Genes: NC_014370_1_270 or NC_014371_1_972

97. IMP transport via diffusion (extracellular to periplasm)
   IMP [extracellular space] <=> IMP [periplasm]

98. Indole transport via diffusion (extracellular to periplasm)
   Indole [extracellular space] <=> Indole [periplasm]

99. Potassium transport via diffusion (extracellular to periplasm)
   Potassium [extracellular space] <=> Potassium [periplasm]
   Genes: NC_014370_1_270 or NC_014371_1_972

100. L-alanyl-D-glutamate transport via diffusion (extracellular to periplasm)
   L-alanine-D-glutamate [extracellular space] <=> L-alanine-D-glutamate [periplasm]

101. L-alanyl-L-glutamate transport via diffusion (extracellular to periplasm)
   L-alanine-L-glutamate [extracellular space] <=> L-alanine-L-glutamate [periplasm]

102. Lactose transport via diffusion (extracellular to periplasm)
   Lactose [extracellular space] <=> Lactose [periplasm]

103. L-leucine transport via diffusion (extracellular to periplasm)
   L-Leucine [extracellular space] <=> L-Leucine [periplasm]
   Genes: NC_014370_1_270 or NC_014371_1_972

104. L-lysine transport via diffusion (extracellular to periplasm)
   L-Lysine [extracellular space] <=> L-Lysine [periplasm]
   Genes: NC_014370_1_270 or NC_014371_1_972

105. Melibiose transport via diffusion (extracellular to periplasm)
   Melibiose [extracellular space] <=> Melibiose [periplasm]

106. Methanol transport via diffusion (extracellular to periplasm)
   Methanol [extracellular space] <=> Methanol [periplasm]
   Genes: NC_014370_1_270 or NC_014371_1_972

107. L-methionine transport via diffusion (extracellular to periplasm)
   L-Methionine [extracellular space] <=> L-Methionine [periplasm]

108. Magnesium (Mg+2) transport via diffusion (extracellular to periplasm)
   Magnesium [extracellular space] <=> Magnesium [periplasm]
   Genes: NC_014370_1_270 or NC_014371_1_972

109. Minocycline transport via diffusion (extracellular to periplasm)
   Minocycline [extracellular space] <=> Minocycline [periplasm]

110. Manganese (Mn+2) transport via diffusion (extracellular to periplasm)
   Mn2+ [extracellular space] <=> Mn2+ [periplasm]
   Genes: NC_014370_1_270 or NC_014371_1_972

111. Molybdate transport via diffusion (extracellular to periplasm)
   Molybdate [extracellular space] <=> Molybdate [periplasm]
   Genes: NC_014370_1_270 or NC_014371_1_972

112. Methanesulfonate transport via diffusion (extracellular to periplasm)
   Methanesulfonate [extracellular space] <=> Methanesulfonate [periplasm]
   Genes: NC_014370_1_270 or NC_014371_1_972

113. Nitrious oxide transport via diffusion (extracellular to periplasm)
   Nitrous oxide [extracellular space] <=> Nitrous oxide [periplasm]

114. Sodium transport via diffusion (extracellular to periplasm)
   Sodium [extracellular space] <=> Sodium [periplasm]
   Genes: NC_014370_1_270 or NC_014371_1_972

115. Ammonia transport via diffusion (extracellular to periplasm)
   Ammonium [extracellular space] <=> Ammonium [periplasm]
   Genes: NC_014370_1_270 or NC_014371_1_972 (can also be spontaneous)

116. Nickel transport via diffusion (extracellular to periplasm)
   Nickel [extracellular space] <=> Nickel [periplasm]
   Genes: NC_014370_1_270 or NC_014371_1_972

117. NMN transport via diffusion (extracellular to periplasm)
   NMN [extracellular space] <=> NMN [periplasm]

118. Nitrite transport via diffusion (extracellular to periplasm)
   Nitrite [extracellular space] <=> Nitrite [periplasm]
   Genes: NC_014370_1_270 or NC_014371_1_972

119. Nitrate transport via diffusion (extracellular to periplasm)
   Nitrate [extracellular space] <=> Nitrate [periplasm]
   Genes: NC_014370_1_270 or NC_014371_1_972

120. Nitric oxide transport via diffusion (extracellular to periplasm)
   Nitric oxide [extracellular space] <=> Nitric oxide [periplasm]

121. Octanoate transport via diffusion (extracellular to periplasm)
   Octanoate (n-C8:0) [extracellular space] <=> Octanoate (n-C8:0) [periplasm]

122. Ornithine transport via diffusion (extracellular to periplasm)
   Ornithine [extracellular space] <=> Ornithine [periplasm]

123. L-phenylalanine transport via diffusion (extracellular to periplasm)
   L-Phenylalanine [extracellular space] <=> L-Phenylalanine [periplasm]

124. Phosphate transport via diffusion (extracellular to periplasm)
   Phosphate [extracellular space] <=> Phosphate [periplasm]
   Genes: NC_014370_1_270 or NC_014371_1_972

125. Propanal transport via diffusion (extracellular to periplasm)
   Propanal [extracellular space] <=> Propanal [periplasm]

126. Propionate transport via diffusion
   Propionate (n-C3:0) [extracellular space] <=> Propionate (n-C3:0) [periplasm]
   Genes: NC_014370_1_270 or NC_014371_1_972

127. L-Prolinylglycine transport via diffusion (extracellular to periplasm)
   L-Prolinylglycine [extracellular space] <=> L-Prolinylglycine [periplasm]

128. L-proline transport via diffusion (extracellular to periplasm)
   L-Proline [extracellular space] <=> L-Proline [periplasm]

129. Phospho-L-serine transport via diffusion (extracellular to periplasm)
   O-Phospho-L-serine [extracellular space] <=> O-Phospho-L-serine [periplasm]

130. Putrescine transport via diffusion (extracellular to periplasm)
   Putrescine [extracellular space] <=> Putrescine [periplasm]

131. Pyridoxamine transport via diffusion (extracellular)
   Pyridoxamine [extracellular space] <=> Pyridoxamine [periplasm]

132. Pyridoxine transport via diffusion (extracellular)
   Pyridoxine [extracellular space] <=> Pyridoxine [periplasm]

133. Pyruvate transport via diffusion (extracellular to periplasm)
   Pyruvate [extracellular space] <=> Pyruvate [periplasm]
   Genes: NC_014370_1_270 or NC_014371_1_972

134. Ribose 5-phosphate transport via diffusion (extracellular to periplasm)
   Alpha-D-Ribose 5-phosphate [extracellular space] <=> Alpha-D-Ribose 5-phosphate [periplasm]

135. Raffinose transport transport via diffusion extracellular to periplasm
   Raffinose [extracellular space] <=> Raffinose [periplasm]
   Genes: NC_014371_1_217

136. Ribose transport via diffusion (extracellular to periplasm)
   D-Ribose [extracellular space] <=> D-Ribose [periplasm]

137. Salmochelin SX via diffusion extracellular to periplasm
   Salmochelin-SX [extracellular space] <=> Salmochelin-SX [periplasm]

138. Salicin transport transport via diffusion extracellular to periplasm
   Salicin [extracellular space] <=> Salicin [periplasm]
   Genes: NC_014371_1_217

139. L-serine transport via diffusion (extracellular to periplasm)
   L-Serine [extracellular space] <=> L-Serine [periplasm]

140. Shikimate transport via diffusion (extracellular to periplasm)
   Shikimate [extracellular space] <=> Shikimate [periplasm]

141. Sulfite transport via diffusion (extracellular to periplasm)
   Sulfite [extracellular space] <=> Sulfite [periplasm]
   Genes: NC_014370_1_270 or NC_014371_1_972

142. Sulfate transport via diffusion (extracellular to periplasm)
   Sulfate [extracellular space] <=> Sulfate [periplasm]
   Genes: NC_014370_1_270 or NC_014371_1_972

143. Spermidine transport via diffusion (extracellular to periplasm)
   Spermidine [extracellular space] <=> Spermidine [periplasm]

144. Succinate transport via diffusion (extracellular to periplasm)
   Succinate [extracellular space] <=> Succinate [periplasm]

145. D-tartrate transport via diffusion (extracellular to periplasm)
   D-tartrate [extracellular space] <=> D-tartrate [periplasm]

146. Thymidine transport via diffusion (extracellular to periplasm)
   Thymidine [extracellular space] <=> Thymidine [periplasm]

147. Thiamine transport via diffusion (extracellular to periplasm)
   Thiamin [extracellular space] <=> Thiamin [periplasm]

148. L-threonine transport via diffusion (extracellular to periplasm)
   L-Threonine [extracellular space] <=> L-Threonine [periplasm]

149. Thiosulfate transport via diffusion (extracellular to periplasm)
   Thiosulfate [extracellular space] <=> Thiosulfate [periplasm]
   Genes: NC_014370_1_270 or NC_014371_1_972

150. Tetracycline transport via diffusion (extracellular to periplasm)
   Tetracycline [extracellular space] <=> Tetracycline [periplasm]

151. UDP-N-acetyl-D-glucosamine transport via diffusion (extracellular to periplasm)
   UDP-N-acetyl-D-glucosamine [extracellular space] <=> UDP-N-acetyl-D-glucosamine [periplasm]

152. UDP-N-acetyl-D-galactosamine transport via diffusion (extracellular to periplasm)
   UDP-N-acetyl-D-galactosamine [extracellular space] <=> UDP-N-acetyl-D-galactosamine [periplasm]

153. UDPgalactose transport via diffusion (extracellular to periplasm)
   UDPgalactose [extracellular space] <=> UDPgalactose [periplasm]

154. UDP-D-glucuronate transport via diffusion (extracellular to periplasm)
   UDP-D-glucuronate [extracellular space] <=> UDP-D-glucuronate [periplasm]

155. UDPglucose transport via diffusion (extracellular to periplasm)
   UDPglucose [extracellular space] <=> UDPglucose [periplasm]

156. L-valine transport via diffusion (extracellular to periplasm)
   L-Valine [extracellular space] <=> L-Valine [periplasm]
   Genes: NC_014370_1_270 or NC_014371_1_972

157. Xanthine transport via diffusion (extracellular to periplasm)
   Xanthine [extracellular space] <=> Xanthine [periplasm]

158. XMP transport via diffusion (extracellular to periplasm)
   Xanthosine 5'-phosphate [extracellular space] <=> Xanthosine 5'-phosphate [periplasm]

159. Zinc (Zn+2) transport via diffusion (extracellular to periplasm)
   Zinc [extracellular space] <=> Zinc [periplasm]
   Genes: NC_014370_1_270 or NC_014371_1_972

Genes: NC_014371_1_217, NC_014370_1_270, NC_014371_1_972, NC_014371_1_405